Vitamin B6 metabolism in Pseudomonas aeruginosa UCBPP-PA14
Subsystem of oxidative_stress_state (tracykuper/mimics), a genome-scale metabolic model of Pseudomonas aeruginosa UCBPP-PA14. It holds 3 reactions and 2 genes.

reaction | equation | compartment | EC | gene rule | PMID
Pyridoxal kinase | ADP + Pyridoxal phosphate → ATP + Pyridoxal | default | 2.7.1.35 | pdxY | -
pyridoxal oxidase | 2 H2O + 0.5 O2 + NH3 + Pyridoxal → 2 H2O2 + PM | default | 1.2.3.1, 1.2.3.8, 1.4.3.5 | pdxH | -
Pyridoxamine kinase | ATP + PM → ADP + Pyridoxamine phosphate | default | 2.7.1.35 | pdxY | -